SRR9206303.asm1 (Gibbons-Lab/2021_microbiome_course_data): Nucleotides and nucleic acids
Organism: an organism or community that the file does not name
10 reactions and 6 genes.
The model file names no subsystems; reactions are grouped by the subsystem or pathway that their identifiers have in BiGG, VMH, KEGG or MetaCyc, so a group may be only a fragment of its pathway.

1. 3  nucleotidase  guanosine 3  phosphate (3NUCLE4), EC 3.1.3.6
   Guanosine 3 phosphate + H2O ⇌ Guanosine + Phosphate  (cytosol)
   Genes: k141_78_87
   Rhea 27862, 27863; KEGG R02148; MetaNetX MNXR94936

2. Deoxycytidine kinase (ADADir), EC 2.7.1.145, 2.7.1.213, 2.7.1.74
   ATP + Deoxycytidine → ADP + DCMP + H+  (cytosol)
   Genes: k141_67_32
   Rhea 46040, 46041; KEGG R01666; MetaNetX MNXR95433

3. Deoxyinosine kinase (DINSK)
   ATP + Deoxyinosine → ADP + DIMP C10H12N4O7P + H+  (cytosol)
   Genes: k141_22_38
   MetaNetX MNXR97464

4. NAD kinase  GTP (NADK1), EC 2.7.1.23
   GTP + Nicotinamide adenine dinucleotide → GDP + H+ + Nicotinamide adenine dinucleotide phosphate  (cytosol)
   Genes: k141_20_16
   MetaNetX MNXR101883

5. NAD kinase  dATP (NADK2), EC 2.7.1.23
   DATP + Nicotinamide adenine dinucleotide → DADP + H+ + Nicotinamide adenine dinucleotide phosphate  (cytosol)
   Genes: k141_20_16
   MetaNetX MNXR101884

6. NAD kinase  dGTP (NADK3), EC 2.7.1.23
   DGTP + Nicotinamide adenine dinucleotide → DGDP + H+ + Nicotinamide adenine dinucleotide phosphate  (cytosol)
   Genes: k141_20_16
   MetaNetX MNXR101885

7. NAD kinase  dCTP (NADK4), EC 2.7.1.23
   DCTP + Nicotinamide adenine dinucleotide → DCDP + H+ + Nicotinamide adenine dinucleotide phosphate  (cytosol)
   Genes: k141_20_16
   MetaNetX MNXR101886

8. NAD kinase  dTTP (NADK5), EC 2.7.1.23
   DTTP + Nicotinamide adenine dinucleotide → DTDP + H+ + Nicotinamide adenine dinucleotide phosphate  (cytosol)
   Genes: k141_20_16
   MetaNetX MNXR101887

9. Phosphoribosylformylglycinamidine synthase (PRFGS_1), EC 6.3.5.3
   ATP + N2-Formyl-N1-(5-phospho-D-ribosyl)glycinamide + L-Glutamine + H2O → ADP + 2-(Formamido)-N1-(5-phospho-D-ribosyl)acetamidine + L-Glutamate + 2 H+ + Phosphate  (cytosol)
   Genes: k141_35_20
   Rhea 17129, 17130; MetaNetX MNXR138721

10. Phosphoribosylaminoimidazole synthetase (PRAIS_1), EC 6.3.3.1
   ATP + 2-(Formamido)-N1-(5-phospho-D-ribosyl)acetamidine → ADP + 5-amino-1-(5-phospho-D-ribosyl)imidazole + H+ + Phosphate  (cytosol)
   Genes: k141_35_17
   Rhea 23032, 23033; MetaNetX MNXR138720

Genes: k141_78_87, k141_67_32, k141_22_38, k141_20_16, k141_35_17, k141_35_20